One subsystem of Model Exported from COBRA Toolbox (emilpaulitz/PCM), a genome-scale metabolic model of an organism or community that the file does not name: 4 reactions and 2 genes.

1. O3-acetyl-L-serine:hydrogen-sulfide 2-amino-2-carboxyethyltransferase;, EC 2.5.1.47
   O-Acetyl-L-serine + Hydrosulfide -> Acetate + Cysteine  (chloroplast)
   Genes: ATZin9_2G43820

2. ATP:adenylylsulfate 3'-phosphotransferase
   Adenosine 5-triphosphate + 3 H+, proton + Adenosine 5-phosphosulfate -> Adenosine 5-diphosphate + 3'-Phosphoadenylyl sulfate  (chloroplast)
   Genes: ATZin9_2G16850
   Note: Imported from aragem model, gpr from Uniprot

3. succinyl-CoA:L-homoserine O-succinyltransferase
   Succinyl-CoA + Homoserine -> 4 H+, proton + O-Succinyl-L-homoserine + CoA  (chloroplast)

4. succinyl-CoA:L-homoserine O-succinyltransferase (reversible)
   4 H+, proton + O-Succinyl-L-homoserine + CoA -> Succinyl-CoA + Homoserine  (chloroplast)

Genes: ATZin9_2G16850, ATZin9_2G43820

Subsystem: Sulfur metabolism